45067.5 (emmamglass/PATHGENN): Thiamine metabolism
Organism: Legionella lansingensis
8 reactions and 8 genes.
The model file names no subsystems; reactions are grouped by the subsystem or pathway that their identifiers have in BiGG, VMH, KEGG or MetaCyc, so a group may be only a fragment of its pathway.
Identifiers like bba:Bd3653 are KEGG genes, often of other species, which seem to stand in for this genome's matching genes.

1. Hydroxymethylpyrimidine Kinase (Phosphorylating), EC 2.7.1.49
   Toxopyrimidine + ATP ⇌ ADP + H+ + 4-Amino-5-phosphomethyl-2-methylpyrimidine  (cytosol)
   Genes: llg:44548918_01835

2. Hydroxymethylpyrimidine Phosphokinase, EC 2.7.4.7
   4-Amino-5-phosphomethyl-2-methylpyrimidine + ATP ⇌ 4-Amino-2-methyl-5-diphosphomethylpyrimidine + ADP  (cytosol)
   Genes: llg:44548918_01835

3. Tmp-Ppase, EC 2.5.1.3
   4-Methyl-5--2-phosphoethyl-thiazole + H+ + 4-Amino-2-methyl-5-diphosphomethylpyrimidine ⇌ PPi + Thiamine phosphate  (cytosol)
   Genes: llg:44548918_01835

4. Rxnqt-4191.D, EC 3.1.3.-, 3.1.3.100, 3.1.3.2
   Thiamine phosphate + H2O → Thiamin + Phosphate + H+  (cytosol)
   Genes: llg:44548918_02328 or bba:Bd3653 or psuu:Psuf_007680

5. Thiamin Diphosphate Phosphohydrolase, EC 3.6.1.15
   H2O + TPP ⇌ Phosphate + H+ + Thiamine phosphate  (cytosol)
   Genes: llg:44548918_02328 or psuu:Psuf_007680

6. ATP:thiamine phosphotransferase, EC 2.7.1.89
   ADP + Thiamine phosphate → ATP + Thiamin  (cytosol)
   Genes: mthd:A3224_15630 or osg:BST96_09565

7. ATP:thiamin-phosphate phosphotransferase, EC 2.7.4.16
   ATP + Thiamine phosphate → ADP + TPP  (cytosol)
   Genes: llg:44548918_02079

8. glycine oxidase, EC 1.4.3.19
   Glycine → Iminoglycine + 2 H+  (cytosol)
   Genes: llg:44548918_01832

Genes: llg:44548918_02328, bba:Bd3653, psuu:Psuf_007680, llg:44548918_01835, mthd:A3224_15630, osg:BST96_09565, llg:44548918_01832, llg:44548918_02079